Bacterial secretion system - Brachybacterium sp. P6-10-X1
KEGG pathway brx03070
Organism: Brachybacterium sp. P6-10-X1 (Prokaryotes > Bacteria > Actinomycetota > Brachybacterium)
The steps and any description are KEGG's general ones. This genome's genes are matched to them by orthology.
Only part of this genome's gene assignments is listed here.
Class: Environmental Information Processing > Membrane transport

Genes:
- BH708_08520: preprotein translocase subunit SecE [K03073]
- BH708_13210: membrane protein insertase YidC [K03217]
